One subsystem of Model Exported from COBRA Toolbox (ashi198/GSMM_internship), a genome-scale metabolic model of an organism or community that the file does not name: 12 reactions and 4 genes.
The model file names no subsystems; reactions are grouped by the subsystem or pathway that their identifiers have in BiGG, VMH, KEGG or MetaCyc, so a group may be only a fragment of its pathway.

- 6 NADPH + 6 H+ + Propanoyl-CoA + 6 (S)-Methylmalonyl-CoA <-> H2O + 6 NADP+ + 7 CoA + 6 CO2 + 6-Deoxyerythronolide B in the unknownCompartment1. propanoyl-CoA:(2S)-methylmalonyl-CoA malonyltransferase (cyclizing);, encoded by COBRAProtein207 [WP_102336611.1]. Included by getKEGGModelForOrganism (using HMMs)
- 7 NADPH + 7 H+ + 2 Malonyl-CoA + 5 Methylmalonyl-CoA + (2S)-Ethylmalonyl-CoA <-> 3 H2O + 7 NADP+ + 8 CoA + 8 CO2 + Tylactone in the unknownCompartment1. R06448, encoded by COBRAProtein207 [WP_102336611.1]. Included by getKEGGModelForOrganism (using HMMs)
- 6 NADPH + 6 H+ + Malonyl-CoA + 6 Methylmalonyl-CoA <-> H2O + 6 NADP+ + 7 CoA + 7 CO2 + 8,8a-Deoxyoleandolide in the unknownCompartment1. rxn04314, encoded by COBRAProtein207 [WP_102336611.1]. Included by getKEGGModelForOrganism (using HMMs)
- NADPH + H+ + 5-Oxoavermectin ''2a'' aglycone -> NADP+ + Avermectin B2a aglycone in the unknownCompartment1. rxn04333, encoded by COBRAProtein28 [WP_102294884.1]. Included by getKEGGModelForOrganism (using HMMs)
- NADPH + H+ + 5-Oxoavermectin ''1a'' aglycone <-> NADP+ + Avermectin B1a aglycone in the unknownCompartment1. rxn04334, encoded by COBRAProtein28 [WP_102294884.1]. Included by getKEGGModelForOrganism (using HMMs)
- NADPH + H+ + 5-Oxoavermectin ''2b'' aglycone -> NADP+ + Avermectin B2b aglycone in the unknownCompartment1. rxn04335, encoded by COBRAProtein28 [WP_102294884.1]. Included by getKEGGModelForOrganism (using HMMs)
- NADPH + H+ + 5-Oxoavermectin ''1b'' aglycone <-> NADP+ + Avermectin B1b aglycone in the unknownCompartment1. rxn04336, encoded by COBRAProtein28 [WP_102294884.1]. Included by getKEGGModelForOrganism (using HMMs)
- 9 NADPH + 9 H+ + 7 Malonyl-CoA + 2-Methylbutanoyl-CoA + 5 Methylmalonyl-CoA -> 5 H2O + 9 NADP+ + 13 CoA + 12 CO2 + 6,8a-Seco-6,8a-deoxy-5-oxoavermectin ''2a'' aglycone in the unknownCompartment1. R06480, encoded by COBRAProtein207 [WP_102336611.1]. Included by getKEGGModelForOrganism (using HMMs)
- 9 NADPH + 9 H+ + 7 Malonyl-CoA + 2-Methylbutanoyl-CoA + 5 Methylmalonyl-CoA <-> 6 H2O + 9 NADP+ + 13 CoA + 12 CO2 + 6,8a-Seco-6,8a-deoxy-5-oxoavermectin ''1a'' aglycone in the unknownCompartment1. R06481, encoded by COBRAProtein207 [WP_102336611.1]. Included by getKEGGModelForOrganism (using HMMs)
- 9 NADPH + 9 H+ + 7 Malonyl-CoA + 2-Methylpropanoyl-CoA + 5 Methylmalonyl-CoA -> 5 H2O + 9 NADP+ + 13 CoA + 12 CO2 + 6,8a-Seco-6,8a-deoxy-5-oxoavermectin ''2b'' aglycone in the unknownCompartment1. R06482, encoded by COBRAProtein207 [WP_102336611.1]. Included by getKEGGModelForOrganism (using HMMs)
- 9 NADPH + 9 H+ + 7 Malonyl-CoA + 2-Methylpropanoyl-CoA + 5 Methylmalonyl-CoA <-> 6 H2O + 9 NADP+ + 13 CoA + 12 CO2 + 6,8a-Seco-6,8a-deoxy-5-oxoavermectin ''1b'' aglycone in the unknownCompartment1. R06483, encoded by COBRAProtein207 [WP_102336611.1]. Included by getKEGGModelForOrganism (using HMMs)
- Erythromycin C + dTDP-L-megosamine <-> dTDP + Megalomicin A in the unknownCompartment1. rxn04367, encoded by COBRAProtein317 [WP_017107306.1] or COBRAProtein318 [WP_102298611.1]. Included by getKEGGModelForOrganism (using HMMs)

Genes: COBRAProtein207, COBRAProtein28, COBRAProtein317, COBRAProtein318

Subsystem: Biosynthesis of 12-, 14- and 16-membered macrolides